SRR9206144.asm1 (Gibbons-Lab/2021_microbiome_course_data): Amino Acid Metabolism
Organism: an organism or community that the file does not name
34 reactions and 24 genes.
The model file names no subsystems; reactions are grouped by the subsystem or pathway that their identifiers have in BiGG, VMH, KEGG or MetaCyc, so a group may be only a fragment of its pathway.

- (S)-2-Acetolactate -> 2-Oxo-3-hydroxyisovalerate in the cytosol. 2-Acetolactate methylmutase, encoded by k141_71_9.
- (R)-2,3-Dihydroxy-3-methylbutanoate + NADP+ <-> 2-Oxo-3-hydroxyisovalerate + H+ + NADPH in the cytosol. (R)-2,3-Dihydroxy-3-methylbutanoate:NADP+ oxidoreductase, encoded by k141_71_9.
- 2 methylbutyraldehyde + H2O + NAD+ <-> 2 methyl butanoic acid + 2 H+ + NADH in the cytosol. 2 methylbutanal dehydrogenase acid forming, no gene assigned.
- 2 methyl butanoic acid [cytosol] + H+ [cytosol] <-> 2 methyl butanoic acid [extracellular space] + H+ [extracellular space]. 2 methylbutanoic acid transport H symport, no gene assigned.
- (S)-2-Acetolactate + Thiamine diphosphate <-> Hydroxy ethyl Thiamin diphosphate + Pyruvate in the cytosol. Acetolactate synthase (EC 2.2.1.6), encoded by k141_71_12.
- O-Acetyl-L-serine + Reduced thioredoxin + Thiosulfate -> Acetate + L-Cysteine + Sulfite + Oxidized thioredoxin + H+ in the cytosol. O3-Acetyl-L-serine acetate-lyase (adding hydrogen sulfide), encoded by k141_96_20.
- 2-Oxoglutarate + L-Cysteine -> L-Glutamate + Mercaptopyruvate in the cytosol. Aspartate transaminase, encoded by k141_118_31.
- L-Alanine + H2O + NAD+ -> H+ + NADH + Ammonium + Pyruvate in the cytosol. L-alanine dehydrogenase (EC 1.4.1.1), encoded by k141_65_13. Rhea 18405, 18406; KEGG R00396; MetaNetX MNXR95687.
- 4-Phospho-L-aspartate + NADPH + H+ <-> L-Aspartate 4-semialdehyde + NADP+ + Phosphate in the cytosol. Aspartate-semialdehyde dehydrogenase, encoded by k141_63_56.
- L-Aspartate 4-semialdehyde + H+ + NADPH + Putrescine -> Carboxyspermidine + H2O + NADP+ in the cytosol. Carboxyspermidine dehydrogenase (EC 1.5.1.43), encoded by k141_144_27. Rhea 34111, 34112; KEGG R09079; MetaNetX MNXR96936.
- Carboxyspermidine + H+ -> CO2 + Spermidine in the cytosol. Carboxynorspermidine decarboxylase (EC 4.1.1.96), encoded by k141_66_74. Rhea 34095, 34096; KEGG R09081; MetaNetX MNXR96935.
- 2 ATP + L-Glutamine + H2O + Bicarbonate -> 2 ADP + Carbamoyl phosphate + L-Glutamate + 2 H+ + Phosphate in the cytosol. Carbamoyl-phosphate synthase (glutamine-hydrolysing), encoded by k141_132_7 and k141_132_8.
- 5-O-(1-Carboxyvinyl)-3-phosphoshikimate -> Chorismate + Phosphate in the cytosol. Chorismate synthase, encoded by k141_71_19.
- O-Acetyl-L-serine + L-Homocysteine -> Acetate + L-Cystathionine + H+ in the cytosol. Cystathionine gamma-lyase, encoded by k141_77_68.
- D-Erythrose 4-phosphate + H2O + Phosphoenolpyruvate -> 2-Dehydro-3-deoxy-D-arabino-heptonate 7-phosphate + Phosphate in the cytosol. 3-deoxy-D-arabino-heptulosonate 7-phosphate synthetase, encoded by k141_32_57.
- Acetyl-CoA + 2-Oxoglutarate + H2O + 2 H+ -> CoA + 2 Hydroxybutane 1 2 4 tricarboxylate C7H7O7 in the cytosol. Homocitrate synthase, encoded by k141_62_26 or k141_62_29. MetaNetX MNXR100572.
- 3-Carboxy-2-hydroxy-4-methylpentanoate + NAD+ -> (2S)-2-isopropyl-3-oxosuccinate + H+ + NADH in the cytosol. 3-isopropylmalate dehydrogenase, encoded by k141_62_25.
- (2S)-2-isopropyl-3-oxosuccinate + H+ -> 4-Methyl-2-oxopentanoate + CO2 in the cytosol. (2S)-2-isopropyl-3-oxosuccinate decarboxylation (spontaneous), no gene assigned.
- L-Arogenate + Oxaloacetate <-> L-Aspartate + Prephenate + H+ in the cytosol. L-Aspartate 2-oxoglutarate aminotransferase, encoded by k141_132_18.
- L-Aspartate + ATP + L-Citrulline -> AMP + N(omega)-(L-Arginino)succinate + Diphosphate + H+ in the cytosol. Argininosuccinate synthase, reversible, encoded by k141_91_52.
- LL-2,6-Diaminoheptanedioate + 2-Oxoglutarate -> L-Glutamate + H2O + H+ + 2,3,4,5-Tetrahydrodipicolinate in the cytosol. LL-diaminopimelate aminotransferase (EC 2.6.1.83), encoded by k141_132_18. Rhea 23988, 23989; KEGG R07613; MetaNetX MNXR97144.
- L-Histidinol + NAD+ -> H+ + L-Histidinal + NADH in the cytosol. L-Histidinol NAD oxidoreductase, encoded by k141_19_13.
- H2O + L-Histidinal + NAD+ -> 2 H+ + L-Histidine + NADH in the cytosol. L-Histidinal NAD oxidoreductase, encoded by k141_19_13.
- H2O + 1-(5-Phosphoribosyl)-ATP -> Diphosphate + 1-(5-Phosphoribosyl)-AMP + H+ in the cytosol. Phosphoribosyl-ATP pyrophosphatase, encoded by k141_67_24.
- 2-Methylbutanoyl-CoA + Phosphate -> 2 methylbutanoyl p + CoA in the cytosol. 2 oxobutanoyl coa phosphotransacetylation, encoded by k141_63_28.
- 2 methylbutanoyl p + ADP -> 2 methyl butanoic acid + ATP in the cytosol. 2 methylbutanoyl p acyl kinase, encoded by k141_63_27.
- Isovaleryl-CoA + Phosphate -> CoA + Isovaleryl phosphate in the cytosol. Isovaleryl coa phosphotransacetylation, encoded by k141_63_28.
- ADP + Isovaleryl phosphate -> 3 methylbutanoic acid + ATP in the cytosol. Isovaleryl p acyl kinase, encoded by k141_63_27.
- Isobutyryl-CoA + Phosphate -> CoA + Isobutyryl phosphate in the cytosol. Isobutyryl phosphotransacetylase, encoded by k141_63_28.
- ADP + Isobutyryl phosphate -> 2 methylpropanoic acid + ATP in the cytosol. Isobutyryl p acyl kinase, encoded by k141_63_27.
- 2 methylpropanoic acid [cytosol] + H+ [cytosol] <-> 2 methylpropanoic acid [extracellular space] + H+ [extracellular space]. 2 methylpropanoic acid transport H symport, no gene assigned.
- H2O + L-Threonine O-3-phosphate <-> Phosphate + L-Threonine in the cytosol. Phospho-threonine phosphatase, encoded by k141_41_30.
- ATP + Shikimate -> ADP + Shikimate 5-phosphate + H+ in the cytosol. Shikimate kinase, encoded by k141_56_44.
- L-Homoserine + O-Phospho-L-serine -> O-Phospho-L-homoserine + L-Serine in the cytosol. Phosphoserine:homoserine phosphotransferase, no gene assigned. MetaNetX MNXR104599.